One subsystem of AGORA2 Streptococcus agalactiae LMG 15090, a genome-scale metabolic model of Streptococcus agalactiae LMG 15090, version 2.01: 12 reactions and 12 genes.

1. ATP:2-deoxy-5-hydroxymethylcytidine-5-diphosphate phosphotransferase
   2-Deoxy-5-hydroxymethylcytidine-5-diphosphate + ATP ⇌ 2-Deoxy-5-hydroxymethylcytidine-5-triphosphate + ADP  (cytosol)
   Genes: WP_000438314.1

2. dCMP deaminase irreversible
   dCMP + H2O + H+ → dUMP + Ammonium  (cytosol)
   Genes: SAG0086_RS118515

3. 5-Nucleotidase (dUMP), EC 3.1.3.5, 3.1.3.89
   dUMP + H2O → Deoxyuridine + phosphate  (cytosol)
   Genes: SAG0086_RS112565
   Rhea 29358; KEGG R02102; MetaNetX MNXR102028

4. dCTP aminohydrolase (dUMP-forming)
   dCTP + 2 H2O → dUMP + Ammonium + Diphosphate  (cytosol)
   Genes: WP_000526762.1 or SAG0086_RS112830
   MetaNetX MNXR93919

5. DUTP Diphosphatase, EC 3.6.1.-, 3.6.1.23, 3.6.1.9
   dUTP + H2O → dUMP + H+ + Diphosphate  (cytosol)
   Genes: SAG0086_RS115375 or (WP_000905325.1 or SAG0086_RS120825)
   Rhea 10251; KEGG R02100; MetaNetX MNXR97822

6. 5-Nucleotidase (UMP), EC 3.1.3.5
   H2O + UMP → phosphate + Uridine  (cytosol)
   Genes: SAG0086_RS112565
   Rhea 29362; KEGG R00963; MetaNetX MNXR102032

7. Pyrimidine-Nucleoside Phosphorylase (Uracil), EC 2.4.2.2, 2.4.2.3
   phosphate + Uridine ⇌ alpha-D-Ribose 1-phosphate + uracil  (cytosol)
   Genes: SAG0086_RS114515 or SAG0086_RS116005 or udp
   Rhea 24391; KEGG R01876; MetaNetX MNXR103377

8. 5-Nucleotidase (dCMP), EC 3.1.3.5, 3.1.3.89
   dCMP + H2O → Deoxycytidine + phosphate  (cytosol)
   Genes: SAG0086_RS112565
   Rhea 29366; KEGG R01664; MetaNetX MNXR102033

9. Deoxycytidine Deaminase, EC 3.5.4.5
   Deoxycytidine + H2O + H+ → Deoxyuridine + Ammonium  (cytosol)
   Genes: (WP_000526762.1 or SAG0086_RS112830) or SAG0086_RS120170
   Rhea 13436; KEGG R02485; MetaNetX MNXR97207

10. 5-Nucleotidase (CMP), EC 3.1.3.5, 3.1.3.91
   CMP + H2O → Cytidine + phosphate  (cytosol)
   Genes: SAG0086_RS112565
   Rhea 29370; KEGG R00511; MetaNetX MNXR102034

11. Cytidine Deaminase, EC 3.5.4.5
   Cytidine + H2O + H+ → Ammonium + Uridine  (cytosol)
   Genes: (SAG0086_RS112830 or WP_000526762.1) or SAG0086_RS120170
   Rhea 16072; KEGG R01878; MetaNetX MNXR97039

12. 5-Nucleotidase (dTMP), EC 3.1.3.35, 3.1.3.5, 3.1.3.89
   dTMP + H2O → phosphate + Thymidine  (cytosol)
   Genes: SAG0086_RS112565
   Rhea 11083; KEGG R01569; MetaNetX MNXR102035

Genes: WP_000438314.1, SAG0086_RS112830, WP_000526762.1, SAG0086_RS120170, SAG0086_RS118515, SAG0086_RS115375, WP_000905325.1, SAG0086_RS120825, SAG0086_RS112565, SAG0086_RS114515, SAG0086_RS116005, udp

Subsystem: Pyrimidine catabolism